# Cardiolipin Biosynthesis CL(14:0/15:0/i-18:0/21:0) (SMP0199607, PW201300)

Organism: Homo sapiens
Category: Metabolite Pathway / Metabolic

## Description
Cardiolipin (CL) is an important component of the inner mitochondrial membrane where it constitutes about 20% of the total lipid composition. It is essential for the optimal function of numerous enzymes that are involved in mitochondrial energy metabolism (Wikipedia). Cardiolipin biosynthesis occurs mainly in the mitochondria, but there also exists an alternative synthesis route for CDP-diacylglycerol that takes place in the endoplasmic reticulum. This second route may supplement this pathway. All membrane-localized enzymes are coloured dark green in the image. First, dihydroxyacetone phosphate (or glycerone phosphate) from glycolysis is used by the cytosolic enzyme glycerol-3-phosphate dehydrogenase [NAD(+)] to synthesize sn-glycerol 3-phosphate. Second, the mitochondrial outer membrane enzyme glycerol-3-phosphate acyltransferase esterifies an acyl-group to the sn-1 position of sn-glycerol 3-phosphate to form 1-acyl-sn-glycerol 3-phosphate (lysophosphatidic acid or LPA). Third, the enzyme 1-acyl-sn-glycerol-3-phosphate acyltransferase converts LPA into phosphatidic acid (PA or 1,2-diacyl-sn-glycerol 3-phosphate) by esterifying an acyl-group to the sn-2 position of the glycerol backbone. PA is then transferred to the inner mitochondrial membrane to continue cardiolipin synthesis. Fourth, magnesium-dependent phosphatidate cytidylyltransferase catalyzes the conversion of PA into CDP-diacylglycerol. Fifth, CDP-diacylglycerol--glycerol-3-phosphate 3-phosphatidyltransferase synthesizes phosphatidylglycerophosphate (PGP). Sixth, phosphatidylglycerophosphatase and protein-tyrosine phosphatase dephosphorylates PGP to form phosphatidylglycerol (PG). Last, cardiolipin synthase catalyzes the synthesis of cardiolipin by transferring a phosphatidyl group from a second CDP-diacylglycerol to PG. It requires a divalent metal cation cofactor.

## References
PMID 16678169, PMID 21173190, PMID 22409430, PMID 18238778, PMID 24549054, PMID 7772607, PMID 14702039, PMID 17974005